Amino sugar and nucleotide sugar metabolism in Sulfurospirillum cavolei
Subsystem of KBase model GCF_001548055.1, a genome-scale metabolic model of Sulfurospirillum cavolei. It holds 10 reactions and 11 genes.
The model file names no subsystems; reactions are grouped by the subsystem or pathway that their identifiers have in BiGG, VMH, KEGG or MetaCyc, so a group may be only a fragment of its pathway.

- CDP-glucose => H2O + CDP-4-dehydro-6-deoxy-D-glucose in the cytosol. CDPglucose 4,6-hydro-lyase (EC 4.2.1.45), encoded by UCH003_RS02870.
- H2O + Phosphoenolpyruvate + N-Acetyl-D-mannosamine => Phosphate + Neu5Ac in the cytosol. phosphoenolpyruvate:N-acetyl-D-mannosamine C-(1-carboxyvinyl)transferase (phosphate-hydrolysing, 2-carboxy-2-oxoethyl-forming) (EC 2.5.1.56, 4.1.3.19), encoded by UCH003_RS00540.
- CTP + Neu5Ac => PPi + H+ + CMP-N-acetylneuraminate in the cytosol. CTP:N-acetylneuraminate cytidylyltransferase (EC 2.7.7.43), encoded by UCH003_RS00555.
- NADP + UDP-MurNAc <=> NADPH + H+ + UDP-N-acetylglucosamine enolpyruvate in the cytosol. UDP-N-acetylmuramate:NADP+ oxidoreductase (EC 1.1.1.158, 1.3.1.98), encoded by UCH003_RS00450.
- UDP-N-acetylglucosamine + Phosphoenolpyruvate <=> Phosphate + UDP-N-acetylglucosamine enolpyruvate in the cytosol. Phosphoenolpyruvate:UDP-N-acetyl-D-glucosamine 1-carboxyvinyl-transferase (EC 2.5.1.7), encoded by UCH003_RS06145.
- H2O + Chitobiose => 2 N-Acetyl-D-glucosamine in the cytosol. chitobiose N-acetylglucosaminohydrolase (EC 3.2.1.52), encoded by UCH003_RS07145.
- Acetyl-CoA + D-Glucosamine1-phosphate => CoA + H+ + N-Acetyl-D-glucosamine1-phosphate in the cytosol. Acetyl-CoA:D-glucosamine-1-phosphate N-acetyltransferase (EC 2.3.1.157), encoded by UCH003_RS07110.
- UTP + N-Acetyl-D-glucosamine1-phosphate <=> PPi + UDP-N-acetylglucosamine in the cytosol. UTP:N-acetyl-alpha-D-glucosamine-1-phosphate uridylyltransferase (EC 2.7.7.23), encoded by UCH003_RS07110.
- UDP-N-acetylglucosamine <=> UDP-N-acetyl-D-galactosamine in the cytosol. UDP-N-acetyl-D-glucosamine 4-epimerase (EC 5.1.3.2, 5.1.3.7), encoded by UCH003_RS02895 and UCH003_RS02810.
- D-Glucosamine1-phosphate <=> D-Glucosamine phosphate in the cytosol. D-Glucosamine 1-phosphate 1,6-phosphomutase (EC 5.4.2.10), encoded by UCH003_RS13355 and UCH003_RS03130.